A KEGG organism pathway
Organism: Cereibacter sphaeroides 2.4.1 (Prokaryotes > Bacteria > Alphaproteobacteria > Cereibacter) (part 5 of 9)
Derived from the reference map by orthology, which does not show that the pathway is active here.

[Reaction sequence 66]
Step 9: 3-Demethylubiquinol <=> Ubiquinol. S-Adenosyl-L-methionine + 3-Demethylubiquinol <=> S-Adenosyl-L-homocysteine + Ubiquinol (R12657, EC 2.1.1.64). Catalysed by 2-polyprenyl-6-hydroxyphenyl methylase / 3-demethylubiquinone-9 3-methyltransferase: ubiG.

[Reaction sequence 67]
Step 1: L-Glutamine <=> Carbamoyl phosphate. 2 ATP + L-Glutamine + HCO3- + H2O <=> 2 ADP + Orthophosphate + L-Glutamate + Carbamoyl phosphate (R00575, EC 6.3.5.5). Catalysed by carbamoyl-phosphate synthase large subunit: carB (RSP_0818); carbamoyl-phosphate synthase small subunit: carA (RSP_1874).
Step 2: Carbamoyl phosphate <=> N-Carbamoyl-L-aspartate. Carbamoyl phosphate + L-Aspartate <=> Orthophosphate + N-Carbamoyl-L-aspartate (R01397, EC 2.1.3.2). Catalysed by aspartate carbamoyltransferase catalytic subunit: pyrB (RSP_1002).
Step 3: N-Carbamoyl-L-aspartate <=> (S)-Dihydroorotate. (S)-Dihydroorotate + H2O <=> N-Carbamoyl-L-aspartate (R01993, EC 3.5.2.3). Catalysed by dihydroorotase: pyrC1 (RSP_1003), pyrC (RSP_1930).
Step 4: (S)-Dihydroorotate <=> Orotate. (S)-Dihydroorotate + Quinone <=> Orotate + Hydroquinone (R01868, EC 1.3.5.2). Catalysed by dihydroorotate dehydrogenase: pyrD (RSP_0957).
Step 5: Orotate + 5-Phospho-alpha-D-ribose 1-diphosphate <=> Orotidine 5'-phosphate. Orotidine 5'-phosphate + Diphosphate <=> Orotate + 5-Phospho-alpha-D-ribose 1-diphosphate (R01870, EC 2.4.2.10). Catalysed by orotate phosphoribosyltransferase: pyrE (RSP_1929).
Step 6: Orotidine 5'-phosphate <=> UMP. Orotidine 5'-phosphate <=> UMP + CO2 (R00965, EC 4.1.1.23). Catalysed by orotidine-5'-phosphate decarboxylase: RSP_1404.

[Reaction sequence 68]
Step 1: UDP <=> dUDP. Reaction R02018 (nrd, RSP_3547), as in step 7 of reaction sequence 63.
Step 2: dUDP <=> dUTP. Reaction R02331 (ndk), as in step 8 of reaction sequence 63.
Step 3: dUTP <=> dUMP. dUTP + H2O <=> dUMP + Diphosphate (R02100, EC 3.6.1.23). Catalysed by dUTP diphosphatase: RSP_0598.
Step 4: dUMP <=> dTMP. dUMP + 5,10-Methylenetetrahydrofolate <=> Dihydrofolate + dTMP (R02101, EC 2.1.1.45). Catalysed by thymidylate synthase: RSP_0390.
Step 5: dTMP <=> dTDP. ATP + dTMP <=> ADP + dTDP (R02094, EC 2.7.4.9). Catalysed by dTMP kinase: RSP_0551.
Step 6: dTDP <=> dTTP. ATP + dTDP <=> ADP + dTTP (R02093, EC 2.7.4.6). Catalysed by nucleoside-diphosphate kinase: ndk.

[Reaction sequence 69 (genes listed for only part of it)]
Step 1: D-Erythrose 4-phosphate <=> 4-Phospho-D-erythronate. Reaction R01825. No gene is listed for this step.
Step 2: 4-Phospho-D-erythronate <=> 2-Oxo-3-hydroxy-4-phosphobutanoate. Reaction R04210. No gene is listed for this step.
Step 3: 2-Oxo-3-hydroxy-4-phosphobutanoate <=> O-Phospho-4-hydroxy-L-threonine. O-Phospho-4-hydroxy-L-threonine + 2-Oxoglutarate <=> 2-Oxo-3-hydroxy-4-phosphobutanoate + L-Glutamate (R05085, EC 2.6.1.52). Catalysed by phosphoserine aminotransferase: serC.
Step 4: O-Phospho-4-hydroxy-L-threonine <=> 2-Amino-3-oxo-4-phosphonooxybutyrate. O-Phospho-4-hydroxy-L-threonine + NAD+ <=> 2-Amino-3-oxo-4-phosphonooxybutyrate + NADH + H+ (R05681, EC 1.1.1.262). Catalysed by 4-hydroxythreonine-4-phosphate dehydrogenase: pdxA1 (RSP_2904).
Step 5: 2-Amino-3-oxo-4-phosphonooxybutyrate <=> 3-Amino-2-oxopropyl phosphate. 2-Amino-3-oxo-4-phosphonooxybutyrate <=> 3-Amino-2-oxopropyl phosphate + CO2 (R07406, EC 1.1.1.262). Catalysed by 4-hydroxythreonine-4-phosphate dehydrogenase: pdxA1.
Step 6: 3-Amino-2-oxopropyl phosphate <=> Pyridoxine phosphate. 3-Amino-2-oxopropyl phosphate + 1-Deoxy-D-xylulose 5-phosphate <=> Pyridoxine phosphate + Orthophosphate + 2 H2O (R05838, EC 2.6.99.2). Catalysed by pyridoxine 5-phosphate synthase: pdxJ (RSP_1672).
Step 7: Pyridoxine phosphate <=> Pyridoxal phosphate. Pyridoxine phosphate + Oxygen <=> Hydrogen peroxide + Pyridoxal phosphate (R00278, EC 1.4.3.5). Catalysed by pyridoxamine 5'-phosphate oxidase: pdxH (RSP_2345).

[Reaction sequence 70 (genes listed for only part of it)]
Step 1: Betaine <=> N,N-Dimethylglycine. Reaction R13016. No gene is listed for this step.
Step 2: N,N-Dimethylglycine <=> Sarcosine. N,N-Dimethylglycine + Tetrahydrofolate + Electron-transferring flavoprotein <=> Sarcosine + 5,10-Methylenetetrahydrofolate + Reduced electron-transferring flavoprotein (R01565, EC 1.5.8.4). Catalysed by dimethylglycine dehydrogenase: RSP_3566.
Step 3: Sarcosine <=> Glycine. Sarcosine + H2O + Oxygen <=> Glycine + Formaldehyde + Hydrogen peroxide (R00610, EC 1.5.3.1). Catalysed by sarcosine oxidase, subunit alpha: soxA (RSP_2689); sarcosine oxidase, subunit beta: RSP_2686; sarcosine oxidase, subunit delta: soxD (RSP_2688); sarcosine oxidase, subunit gamma: RSP_2690. Alternatively: Sarcosine + Tetrahydrofolate + Oxygen <=> Glycine + 5,10-Methylenetetrahydrofolate + Hydrogen peroxide (R12967, EC 1.5.3.24). Catalysed by sarcosine oxidase, subunit alpha: soxA; sarcosine oxidase, subunit beta: RSP_2686; sarcosine oxidase, subunit delta: soxD; sarcosine oxidase, subunit gamma: RSP_2690.
Step 4: Glycine <=> L-Serine. Reaction R00945 (SHMT), as in step 1 of reaction sequence 26.
Step 5: L-Serine <=> Pyruvate. L-Serine <=> Pyruvate + Ammonia (R00220, EC 4.3.1.17, 4.3.1.19). Catalysed by L-serine dehydratase: sda (RSP_0361); threonine dehydratase: RSP_2252.

[Reaction sequence 71 (genes listed for only part of it)]
Step 1: D-Glucuronate <=> D-Fructuronate (R01482, EC 5.3.1.12). Catalysed by glucuronate isomerase: uxaC (RSP_0488).
Step 2: D-Fructuronate <=> D-Mannonate. D-Mannonate + NAD+ <=> D-Fructuronate + NADH + H+ (R02454, EC 1.1.1.57). Catalysed by fructuronate reductase: uxuB (RSP_0480).
Step 3: D-Mannonate <=> 2-Dehydro-3-deoxy-D-gluconate. D-Mannonate <=> 2-Dehydro-3-deoxy-D-gluconate + H2O (R05606, EC 4.2.1.8). Catalysed by mannonate dehydratase: RSP_0773.
Step 4: 2-Dehydro-3-deoxy-D-gluconate <=> 2-Dehydro-3-deoxy-6-phospho-D-gluconate. Reaction R01541. No gene is listed for this step.
Step 5: 2-Dehydro-3-deoxy-6-phospho-D-gluconate <=> Pyruvate + D-Glyceraldehyde 3-phosphate. 2-Dehydro-3-deoxy-6-phospho-D-gluconate <=> D-Glyceraldehyde 3-phosphate + Pyruvate (R05605, EC 4.1.2.14). Catalysed by 2-dehydro-3-deoxyphosphogluconate aldolase / (4S)-4-hydroxy-2-oxoglutarate aldolase: eda (RSP_2645).

[Reaction sequence 72 (genes listed for only part of it)]
Step 1: L-Histidine <=> Urocanate. L-Histidine <=> Urocanate + Ammonia (R01168, EC 4.3.1.3). Catalysed by histidine ammonia-lyase: hutH (RSP_2935).
Step 2: Urocanate <=> 4-Imidazolone-5-propanoate. 4-Imidazolone-5-propanoate <=> Urocanate + H2O (R02914, EC 4.2.1.49). Catalysed by urocanate hydratase: hutU (RSP_2936).
Step 3: 4-Imidazolone-5-propanoate <=> N-Formimino-L-glutamate. 4-Imidazolone-5-propanoate + H2O <=> N-Formimino-L-glutamate (R02288, EC 3.5.2.7). Catalysed by imidazolonepropionase: hutI (RSP_2934).
Step 4: N-Formimino-L-glutamate <=> N-Formyl-L-glutamate. N-Formimino-L-glutamate + H2O <=> N-Formyl-L-glutamate + Ammonia (R02286, EC 3.5.3.13). Catalysed by formimidoylglutamate deiminase: hutF (RSP_2933).
Step 5: N-Formyl-L-glutamate <=> L-Glutamate. Reaction R00525. No gene is listed for this step.

[Reaction sequence 73 (genes listed for only part of it)]
Step 1: L-Valine <=> 3-Methyl-2-oxobutanoic acid. Reaction R01214 (ilvE1, ilvE2, ilvE), as in step 5 of reaction sequence 5.
Step 2: 3-Methyl-2-oxobutanoic acid <=> 2-Dehydropantoate. 5,10-Methylenetetrahydrofolate + 3-Methyl-2-oxobutanoic acid + H2O <=> Tetrahydrofolate + 2-Dehydropantoate (R01226, EC 2.1.2.11). Catalysed by 3-methyl-2-oxobutanoate hydroxymethyltransferase: panB (RSP_1756).
Step 3: 2-Dehydropantoate <=> (R)-Pantoate. (R)-Pantoate + NADP+ <=> 2-Dehydropantoate + NADPH + H+ (R02472, EC 1.1.1.169). Catalysed by 2-dehydropantoate 2-reductase: RSP_1558.
Step 4: New starting compound: L-Aspartate <=> beta-Alanine. Reaction R00489. No gene is listed for this step.
Step 5: (R)-Pantoate + beta-Alanine <=> Pantothenate. ATP + (R)-Pantoate + beta-Alanine <=> AMP + Diphosphate + Pantothenate (R02473, EC 6.3.2.1). Catalysed by pantoate--beta-alanine ligase: panC (RSP_1757).

[Reaction sequence 74 (genes listed for only part of it)]
Step 1: D-Galactonate <=> 2-Dehydro-3-deoxy-D-galactonate. Reaction R03033. No gene is listed for this step.
Step 2: 2-Dehydro-3-deoxy-D-galactonate <=> 2-Dehydro-3-deoxy-6-phospho-D-galactonate. ATP + 2-Dehydro-3-deoxy-D-galactonate <=> ADP + 2-Dehydro-3-deoxy-6-phospho-D-galactonate (R03387, EC 2.7.1.58). Catalysed by 2-dehydro-3-deoxygalactonokinase: RSP_1371.
Step 3: 2-Dehydro-3-deoxy-6-phospho-D-galactonate <=> D-Glyceraldehyde 3-phosphate. 2-Dehydro-3-deoxy-6-phospho-D-galactonate <=> Pyruvate + D-Glyceraldehyde 3-phosphate (R01064, EC 4.1.2.21). Catalysed by 2-dehydro-3-deoxyphosphogalactonate aldolase: eda (RSP_3301).
Step 4: D-Glyceraldehyde 3-phosphate <=> 3-Phospho-D-glyceroyl phosphate. Reaction R01061 (gapB), as in step 3 of reaction sequence 3.
Step 5: 3-Phospho-D-glyceroyl phosphate <=> 3-Phospho-D-glycerate. Reaction R01512 (pgk), as in step 2 of reaction sequence 3.

[Reaction sequence 75]
Step 1: Chorismate <=> Prephenate. Reaction R01715 (pheAa), as in step 1 of reaction sequence 35.
Step 2: Prephenate <=> 3-(4-Hydroxyphenyl)pyruvate. Prephenate + NAD+ <=> 3-(4-Hydroxyphenyl)pyruvate + CO2 + NADH + H+ (R01728, EC 1.3.1.12). Catalysed by cyclohexadieny/prephenate dehydrogenase: RSP_6215.
Step 3: 3-(4-Hydroxyphenyl)pyruvate <=> L-Tyrosine. L-Tyrosine + 2-Oxoglutarate <=> 3-(4-Hydroxyphenyl)pyruvate + L-Glutamate (R00734, EC 2.6.1.1, 2.6.1.57, 2.6.1.9). Catalysed by aspartate aminotransferase: aatA, RSP_3439; histidinol-phosphate aminotransferase: RSP_1984, RSP_2284; aromatic-amino-acid transaminase: TyrB.

[Reaction sequence 76 (genes listed for only part of it)]
Step 1: L-Glutamate <=> 4-Aminobutanoate. Reaction R00261. No gene is listed for this step.
Step 2: 4-Aminobutanoate <=> Succinate semialdehyde. 4-Aminobutanoate + Pyruvate <=> Succinate semialdehyde + L-Alanine (R10178, EC 2.6.1.96). Catalysed by 4-aminobutyrate---pyruvate transaminase: bioA (RSP_3261).
Step 3: Succinate semialdehyde <=> Succinate. Succinate semialdehyde + NAD+ + H2O <=> Succinate + NADH + H+ (R00713, EC 1.2.1.16). Catalysed by succinate-semialdehyde dehydrogenase / glutarate-semialdehyde dehydrogenase: gabD4 (RSP_1012), RSP_4032. Alternatively: Succinate semialdehyde + NADP+ + H2O <=> Succinate + NADPH + H+ (R00714, EC 1.2.1.16, 1.2.1.79). Catalysed by succinate-semialdehyde dehydrogenase / glutarate-semialdehyde dehydrogenase: gabD4, RSP_4032.

[Reaction sequence 77 (genes listed for only part of it)]
Step 1: L-Methionine <=> S-Adenosyl-L-methionine. Orthophosphate + Diphosphate + S-Adenosyl-L-methionine <=> ATP + L-Methionine + H2O (R00177, EC 2.5.1.6). Catalysed by S-adenosylmethionine synthetase: metK (RSP_3595).
Step 2: S-Adenosyl-L-methionine <=> S-Adenosyl-L-homocysteine. S-Adenosyl-L-methionine + DNA cytosine <=> S-Adenosyl-L-homocysteine + 5-Methylcytosine in DNA (R04858, EC 2.1.1.37). Catalysed by DNA (cytosine-5)-methyltransferase 1: RSP_3758.
Step 3: S-Adenosyl-L-homocysteine <=> L-Homocysteine. S-Adenosyl-L-homocysteine + H2O <=> Adenosine + L-Homocysteine (R00192, EC 3.13.2.1). Catalysed by adenosylhomocysteinase: ahcY (RSP_1514).
Step 4: L-Serine + L-Homocysteine <=> L-Cystathionine. Reaction R01290. No gene is listed for this step.

[Reaction sequence 78 (genes listed for only part of it)]
Step 1: Putrescine <=> gamma-L-Glutamylputrescine. Reaction R07414. No gene is listed for this step.
Step 2: gamma-L-Glutamylputrescine <=> gamma-Glutamyl-gamma-aminobutyraldehyde. gamma-L-Glutamylputrescine + H2O + Oxygen <=> gamma-Glutamyl-gamma-aminobutyraldehyde + Ammonia + Hydrogen peroxide (R07415, EC 1.4.3.-). Catalysed by gamma-glutamylputrescine oxidase: RSP_0378.
Step 3: gamma-Glutamyl-gamma-aminobutyraldehyde <=> 4-(L-gamma-Glutamylamino)butanoate. gamma-Glutamyl-gamma-aminobutyraldehyde + NAD+ + H2O <=> 4-(L-gamma-Glutamylamino)butanoate + NADH + H+ (R07417, EC 1.2.1.99). Catalysed by 4-(gamma-glutamylamino)butanal dehydrogenase: RSP_3533, dhaL (RSP_4003). Alternatively: gamma-Glutamyl-gamma-aminobutyraldehyde + NADP+ + H2O <=> 4-(L-gamma-Glutamylamino)butanoate + NADPH + H+ (R07418, EC 1.2.1.99). Catalysed by 4-(gamma-glutamylamino)butanal dehydrogenase: RSP_3533, dhaL.
Step 4: 4-(L-gamma-Glutamylamino)butanoate <=> 4-Aminobutanoate. Reaction R07419. No gene is listed for this step.

[Reaction sequence 79 (genes listed for only part of it)]
Step 1: D-Ribulose 5-phosphate <=> D-Arabinose 5-phosphate. D-Arabinose 5-phosphate <=> D-Ribulose 5-phosphate (R01530, EC 5.3.1.13). Catalysed by arabinose-5-phosphate isomerase: GutQ (RSP_1153).
Step 2: D-Arabinose 5-phosphate <=> 3-Deoxy-D-manno-octulosonate 8-phosphate. 3-Deoxy-D-manno-octulosonate 8-phosphate + Orthophosphate <=> Phosphoenolpyruvate + D-Arabinose 5-phosphate + H2O (R03254, EC 2.5.1.55). Catalysed by 2-dehydro-3-deoxyphosphooctonate aldolase (KDO 8-P synthase): RSP_3849.
Step 3: 3-Deoxy-D-manno-octulosonate 8-phosphate <=> 3-Deoxy-D-manno-octulosonate. Reaction R03350. No gene is listed for this step.
Step 4: 3-Deoxy-D-manno-octulosonate <=> CMP-3-deoxy-D-manno-octulosonate. CTP + 3-Deoxy-D-manno-octulosonate <=> Diphosphate + CMP-3-deoxy-D-manno-octulosonate (R03351, EC 2.7.7.38). Catalysed by 3-deoxy-manno-octulosonate cytidylyltransferase (CMP-KDO synthetase): kdsB (RSP_1160).

[Reaction sequence 80 (genes listed for only part of it)]
Step 1: Nitrate <=> Nitrite. Nitrite + Acceptor + H2O <=> Nitrate + Reduced acceptor (R00798, EC 1.7.99.-). Catalysed by nitrate reductase (cytochrome): napA (RSP_4116); nitrate reductase (cytochrome), electron transfer subunit: napB (RSP_4117).
* Alternative to step 1: Nitrate <=> Nitrite. 2 Ferrocytochrome + Nitrate <=> 2 Ferricytochrome + Nitrite + H2O (R03071, EC 1.9.6.1). Catalysed by nitrate reductase (cytochrome): napA.
Step 2: Nitrite <=> Nitric oxide. Reaction R00783 or R00785. No gene is listed for this step.
Step 3: Nitric oxide <=> Nitrous oxide. 2 Nitric oxide + 2 Ferrocytochrome c + 2 H+ <=> Nitrous oxide + 2 Ferricytochrome c + H2O (R00294, EC 1.7.2.5). Catalysed by nitric oxide reductase subunit C: norC (RSP_0324); nitric oxide reductase subunit B: norB (RSP_0323).
Step 4: Nitrous oxide <=> Nitrogen. Reaction R02804. No gene is listed for this step.

[Reaction sequence 81 (genes listed for only part of it)]
Step 1: Pyruvate <=> (R)-2-Methylmalate. Reaction R07399. No gene is listed for this step.
Step 2: (R)-2-Methylmalate <=> 2-Methylmaleate. (R)-2-Methylmalate <=> 2-Methylmaleate + H2O (R03896, EC 4.2.1.35). Catalysed by 3-isopropylmalate/(R)-2-methylmalate dehydratase large subunit: leuC; 3-isopropylmalate/(R)-2-methylmalate dehydratase small subunit: leuD.
Step 3: 2-Methylmaleate <=> D-erythro-3-Methylmalate. 2-Methylmaleate + H2O <=> D-erythro-3-Methylmalate (R03898, EC 4.2.1.35). Catalysed by 3-isopropylmalate/(R)-2-methylmalate dehydratase large subunit: leuC; 3-isopropylmalate/(R)-2-methylmalate dehydratase small subunit: leuD.
Step 4: D-erythro-3-Methylmalate <=> 2-Oxobutanoate. 2-Oxobutanoate + CO2 + NADH + H+ <=> D-erythro-3-Methylmalate + NAD+ (R00994, EC 1.1.1.85). Catalysed by 3-isopropylmalate dehydrogenase: leuB.

[Reaction sequence 82 (genes listed for only part of it)]
Step 1: D-Galacturonate <=> D-Tagaturonate (R01983, EC 5.3.1.12). Catalysed by glucuronate isomerase: uxaC.
Step 2: D-Tagaturonate <=> D-Altronate. D-Altronate + NAD+ <=> D-Tagaturonate + NADH + H+ (R02555, EC 1.1.1.58). Catalysed by tagaturonate reductase: RSP_1609.
Step 3: D-Altronate <=> 2-Dehydro-3-deoxy-D-gluconate. Reaction R01540. No gene is listed for this step.
Step 4: 2-Dehydro-3-deoxy-D-gluconate <=> 2-Dehydro-3-deoxy-6-phospho-D-gluconate. Reaction R01541. No gene is listed for this step.
Step 5: 2-Dehydro-3-deoxy-6-phospho-D-gluconate <=> Pyruvate + D-Glyceraldehyde 3-phosphate. Reaction R05605 (eda), as in step 5 of reaction sequence 71.

[Reaction sequence 83 (genes listed for only part of it)]
Step 1: 1,6-Anhydro-N-acetyl-beta-muramate <=> N-Acetylmuramic acid 6-phosphate. ATP + 1,6-Anhydro-N-acetyl-beta-muramate + H2O <=> ADP + N-Acetylmuramic acid 6-phosphate (R12755, EC 2.7.1.170). Catalysed by anhydro-N-acetylmuramic acid kinase: RSP_6056.
Step 2: N-Acetylmuramic acid 6-phosphate <=> N-Acetylmuramate. Reaction R11785. No gene is listed for this step.
Step 3: N-Acetylmuramate <=> N-Acetylmuramic acid alpha-1-phosphate. N-Acetylmuramate + ATP <=> N-Acetylmuramic acid alpha-1-phosphate + ADP (R11024, EC 2.7.1.221). Catalysed by N-acetylmuramate 1-kinase: RSP_1523.
Step 4: N-Acetylmuramic acid alpha-1-phosphate <=> UDP-N-acetylmuramate. N-Acetylmuramic acid alpha-1-phosphate + UTP <=> UDP-N-acetylmuramate + Diphosphate (R11025, EC 2.7.7.99). Catalysed by N-acetyl-alpha-D-muramate 1-phosphate uridylyltransferase: RSP_1524.

[Reaction sequence 84 (genes listed for only part of it)]
Step 1: D-Galactose <=> alpha-D-Galactose (R10619, EC 5.1.3.3). Catalysed by aldose 1-epimerase: galM (RSP_3572).
Step 2: alpha-D-Galactose <=> alpha-D-Galactose 1-phosphate. Reaction R01092. No gene is listed for this step.
Step 3: alpha-D-Galactose 1-phosphate + UDP-glucose <=> UDP-alpha-D-galactose + D-Glucose 1-phosphate. Reaction R00955. No gene is listed for this step.
Step 4: UDP-alpha-D-galactose <=> UDP-glucose. UDP-glucose <=> UDP-alpha-D-galactose (R00291, EC 5.1.3.2). Catalysed by UDP-glucose 4-epimerase: RSP_0652, RSP_3989.

[Reaction sequence 85]
Step 1: Starch <=> D-Glucose 1-phosphate. Starch + Orthophosphate <=> Amylose + D-Glucose 1-phosphate (R02111, EC 2.4.1.1). Catalysed by glycogen phosphorylase: glgP (RSP_2887); 4-alpha-glucanotransferase: RSP_2451.
Step 2: D-Glucose 1-phosphate <=> D-Glucose 6-phosphate (R08639, EC 5.4.2.2). Catalysed by phosphoglucomutase: pgm.

[Reaction sequence 86 (genes listed for only part of it)]
Step 1: S,S-Dimethyl-beta-propiothetin <=> 3-(Methylthio)propanoate. Reaction R10333. No gene is listed for this step.
Step 2: 3-(Methylthio)propanoate <=> 3-(Methylthio)propanoyl-CoA. ATP + 3-(Methylthio)propanoate + CoA <=> AMP + Diphosphate + 3-(Methylthio)propanoyl-CoA (R10820, EC 6.2.1.44). Catalysed by 3-(methylthio)propionyl---CoA ligase: RSP_1599.
Step 3: 3-(Methylthio)propanoyl-CoA <=> 3-(Methylthio)acryloyl-CoA. 3-(Methylthio)propanoyl-CoA + Acceptor <=> 3-(Methylthio)acryloyl-CoA + Reduced acceptor (R11130, EC 1.3.99.41). Catalysed by 3-(methylsulfanyl)propanoyl-CoA dehydrogenase: RSP_0742, RSP_2199.
Step 4: 3-(Methylthio)acryloyl-CoA <=> Methanethiol + Acetaldehyde. Reaction R10936. No gene is listed for this step.

[Reaction sequence 87 (genes listed for only part of it)]
Step 1: 6-Sulfo-beta-D-quinovose <=> 6-Deoxy-6-sulfo-D-fructose. Reaction R10765. No gene is listed for this step.
Step 2: 6-Deoxy-6-sulfo-D-fructose <=> 6-Deoxy-6-sulfo-D-fructose 1-phosphate. ATP + 6-Deoxy-6-sulfo-D-fructose <=> ADP + 6-Deoxy-6-sulfo-D-fructose 1-phosphate (R10970, EC 2.7.1.184). Catalysed by sulfofructose kinase: yihV (RSP_4029).
Step 3: 6-Deoxy-6-sulfo-D-fructose 1-phosphate <=> (2S)-3-Sulfolactaldehyde. 6-Deoxy-6-sulfo-D-fructose 1-phosphate <=> Glycerone phosphate + (2S)-3-Sulfolactaldehyde (R10760, EC 4.1.2.57). Catalysed by sulfofructosephosphate aldolase: yihT (RSP_4030).
Step 4: (2S)-3-Sulfolactaldehyde <=> (2S)-2,3-Dihydroxypropane-1-sulfonate. Reaction R10719. No gene is listed for this step.

[Further reactions]
* trans-Hexadec-2-enoyl-CoA <=> (S)-3-Hydroxyhexadecanoyl-CoA. (S)-3-Hydroxyhexadecanoyl-CoA <=> trans-Hexadec-2-enoyl-CoA + H2O (R04738, EC 4.2.1.17). Catalysed by 3-hydroxyacyl-CoA dehydrogenase / enoyl-CoA hydratase / 3-hydroxybutyryl-CoA epimerase: RSP_2196.
* (S)-3-Hydroxyhexadecanoyl-CoA <=> 3-Oxopalmitoyl-CoA. (S)-3-Hydroxyhexadecanoyl-CoA + NAD+ <=> 3-Oxopalmitoyl-CoA + NADH + H+ (R04737, EC 1.1.1.35). Catalysed by 3-hydroxyacyl-CoA dehydrogenase / enoyl-CoA hydratase / 3-hydroxybutyryl-CoA epimerase: RSP_2196; 3-hydroxyacyl-CoA dehydrogenase: 3-hydroxyacyl-CoA dehydrogenase (RSP_3535).
* trans-Tetradec-2-enoyl-CoA <=> (S)-3-Hydroxytetradecanoyl-CoA. (S)-3-Hydroxytetradecanoyl-CoA <=> trans-Tetradec-2-enoyl-CoA + H2O (R04740, EC 4.2.1.17). Catalysed by 3-hydroxyacyl-CoA dehydrogenase / enoyl-CoA hydratase / 3-hydroxybutyryl-CoA epimerase: RSP_2196.
* (S)-3-Hydroxytetradecanoyl-CoA <=> 3-Oxotetradecanoyl-CoA. (S)-3-Hydroxytetradecanoyl-CoA + NAD+ <=> 3-Oxotetradecanoyl-CoA + NADH (R04739, EC 1.1.1.35). Catalysed by 3-hydroxyacyl-CoA dehydrogenase / enoyl-CoA hydratase / 3-hydroxybutyryl-CoA epimerase: RSP_2196; 3-hydroxyacyl-CoA dehydrogenase: 3-hydroxyacyl-CoA dehydrogenase.
* 2-trans-Dodecenoyl-CoA <=> (S)-3-Hydroxydodecanoyl-CoA. (S)-3-Hydroxydodecanoyl-CoA <=> 2-trans-Dodecenoyl-CoA + H2O (R04170, EC 4.2.1.17). Catalysed by 3-hydroxyacyl-CoA dehydrogenase / enoyl-CoA hydratase / 3-hydroxybutyryl-CoA epimerase: RSP_2196.
* (S)-3-Hydroxydodecanoyl-CoA <=> 3-Oxododecanoyl-CoA. (S)-3-Hydroxydodecanoyl-CoA + NAD+ <=> 3-Oxododecanoyl-CoA + NADH + H+ (R04741, EC 1.1.1.35). Catalysed by 3-hydroxyacyl-CoA dehydrogenase / enoyl-CoA hydratase / 3-hydroxybutyryl-CoA epimerase: RSP_2196; 3-hydroxyacyl-CoA dehydrogenase: 3-hydroxyacyl-CoA dehydrogenase.
* trans-Dec-2-enoyl-CoA <=> (S)-Hydroxydecanoyl-CoA. (S)-Hydroxydecanoyl-CoA <=> trans-Dec-2-enoyl-CoA + H2O (R04744, EC 4.2.1.17). Catalysed by 3-hydroxyacyl-CoA dehydrogenase / enoyl-CoA hydratase / 3-hydroxybutyryl-CoA epimerase: RSP_2196.
* (S)-Hydroxydecanoyl-CoA <=> 3-Oxodecanoyl-CoA. (S)-Hydroxydecanoyl-CoA + NAD+ <=> 3-Oxodecanoyl-CoA + NADH + H+ (R04743, EC 1.1.1.35). Catalysed by 3-hydroxyacyl-CoA dehydrogenase: 3-hydroxyacyl-CoA dehydrogenase.
* trans-Oct-2-enoyl-CoA <=> (S)-3-Hydroxyoctanoyl-CoA. (S)-3-Hydroxyoctanoyl-CoA <=> trans-Oct-2-enoyl-CoA + H2O (R04746, EC 4.2.1.17). Catalysed by 3-hydroxyacyl-CoA dehydrogenase / enoyl-CoA hydratase / 3-hydroxybutyryl-CoA epimerase: RSP_2196.
* (S)-3-Hydroxyoctanoyl-CoA <=> 3-Oxooctanoyl-CoA. (S)-3-Hydroxyoctanoyl-CoA + NAD+ <=> 3-Oxooctanoyl-CoA + NADH + H+ (R04745, EC 1.1.1.35). Catalysed by 3-hydroxyacyl-CoA dehydrogenase / enoyl-CoA hydratase / 3-hydroxybutyryl-CoA epimerase: RSP_2196; 3-hydroxyacyl-CoA dehydrogenase: 3-hydroxyacyl-CoA dehydrogenase.
* trans-Hex-2-enoyl-CoA <=> (S)-Hydroxyhexanoyl-CoA. (S)-Hydroxyhexanoyl-CoA <=> trans-Hex-2-enoyl-CoA + H2O (R04749, EC 4.2.1.17). Catalysed by 3-hydroxyacyl-CoA dehydrogenase / enoyl-CoA hydratase / 3-hydroxybutyryl-CoA epimerase: RSP_2196.
* (S)-Hydroxyhexanoyl-CoA <=> 3-Oxohexanoyl-CoA. (S)-Hydroxyhexanoyl-CoA + NAD+ <=> 3-Oxohexanoyl-CoA + NADH + H+ (R04748, EC 1.1.1.35). Catalysed by 3-hydroxyacyl-CoA dehydrogenase / enoyl-CoA hydratase / 3-hydroxybutyryl-CoA epimerase: RSP_2196; 3-hydroxyacyl-CoA dehydrogenase: 3-hydroxyacyl-CoA dehydrogenase.
* 3-Oxohexanoyl-CoA <=> Butanoyl-CoA + Acetyl-CoA. Acetyl-CoA + Butanoyl-CoA <=> CoA + 3-Oxohexanoyl-CoA (R01177, EC 2.3.1.9). Catalysed by acetyl-CoA C-acetyltransferase: RSP_0745, RSP_1354, RSP_2197, RSP_3184.
* Crotonoyl-CoA <=> (S)-3-Hydroxybutanoyl-CoA. (S)-3-Hydroxybutanoyl-CoA <=> Crotonoyl-CoA + H2O (R03026, EC 4.2.1.150, 4.2.1.17). Catalysed by short-chain-enoyl-CoA hydratase: RSP_1340; 3-hydroxyacyl-CoA dehydrogenase / enoyl-CoA hydratase / 3-hydroxybutyryl-CoA epimerase: RSP_2196.
* (S)-3-Hydroxybutanoyl-CoA <=> Acetoacetyl-CoA. (S)-3-Hydroxybutanoyl-CoA + NAD+ <=> Acetoacetyl-CoA + NADH + H+ (R01975, EC 1.1.1.35). Catalysed by 3-hydroxyacyl-CoA dehydrogenase / enoyl-CoA hydratase / 3-hydroxybutyryl-CoA epimerase: RSP_2196; 3-hydroxyacyl-CoA dehydrogenase: 3-hydroxyacyl-CoA dehydrogenase.
* (25R)-3alpha,7alpha,12alpha-Trihydroxy-5beta-cholestan-26-oyl-CoA <=> (25S)-3alpha,7alpha,12alpha-Trihydroxy-5beta-cholestan-26-oyl-CoA (R08734, EC 5.1.99.4). Catalysed by alpha-methylacyl-CoA racemase: putative fatty-acyl-CoA racemase (RSP_3181).
* (25R)-3alpha,7alpha-Dihydroxy-5beta-cholestanoyl-CoA <=> (25S)-3alpha,7alpha-Dihydroxy-5beta-cholestanoyl-CoA (R08739, EC 5.1.99.4). Catalysed by alpha-methylacyl-CoA racemase: putative fatty-acyl-CoA racemase.
* Catechol <=> 2-Hydroxymuconate semialdehyde. Catechol + Oxygen <=> 2-Hydroxymuconate semialdehyde (R00816, EC 1.13.11.2). Catalysed by catechol 2,3-dioxygenase: RSP_3021; catechol 2,3-dioxygenase: RSP_2217.
* 4-Methylcatechol <=> 2-Hydroxy-5-methyl-cis,cis-muconic semialdehyde. 4-Methylcatechol + Oxygen <=> 2-Hydroxy-5-methyl-cis,cis-muconic semialdehyde (R05295, EC 1.13.11.2). Catalysed by catechol 2,3-dioxygenase: RSP_3021; catechol 2,3-dioxygenase: RSP_2217.
* L-Tyrosine <=> 4-Coumarate. L-Tyrosine <=> 4-Coumarate + Ammonia (R00737, EC 4.3.1.23). Catalysed by tyrosine ammonia-lyase: hutH (RSP_3574).
* Pyruvate <=> Oxaloacetate. ATP + Pyruvate + HCO3- <=> ADP + Orthophosphate + Oxaloacetate (R00344, EC 6.4.1.1). Catalysed by pyruvate carboxylase: pycA (RSP_2090).
* 2-Oxoglutarate + Acetyl-CoA <=> (R)-2-Hydroxybutane-1,2,4-tricarboxylate. Acetyl-CoA + H2O + 2-Oxoglutarate <=> (R)-2-Hydroxybutane-1,2,4-tricarboxylate + CoA (R00271, EC 2.3.3.14). Catalysed by homocitrate synthase NifV: nifV (RSP_0529).
* 2-Oxoglutarate <=> L-Glutamate. L-Glutamate + NADP+ + H2O <=> 2-Oxoglutarate + Ammonia + NADPH + H+ (R00248, EC 1.4.1.13, 1.4.1.3). Catalysed by glutamate dehydrogenase (NAD(P)+): RSP_0398; glutamate synthase (NADPH) large chain: gltB (RSP_1146); glutamate synthase (NADPH) small chain: gltD (RSP_1149).
* 5'-Methylthioadenosine <=> S-Methyl-5-thio-D-ribose 1-phosphate. 5'-Methylthioadenosine + Orthophosphate <=> Adenine + S-Methyl-5-thio-D-ribose 1-phosphate (R01402, EC 2.4.2.28). Catalysed by 5'-methylthioadenosine phosphorylase: RSP_1837; purine-nucleoside/S-methyl-5'-thioadenosine phosphorylase / adenosine deaminase: RSP_1578.
* S-Methyl-5-thio-D-ribose 1-phosphate <=> S-Methyl-5-thio-D-ribulose 1-phosphate (R04420, EC 5.3.1.23). Catalysed by methylthioribose-1-phosphate isomerase: RSP_2386.
* 4-Methylthio-2-oxobutanoic acid <=> L-Methionine. 4-Methylthio-2-oxobutanoic acid + L-Glutamate <=> L-Methionine + 2-Oxoglutarate (R07396, EC 2.6.1.57). Catalysed by aromatic-amino-acid transaminase: TyrB.
* trans-Anhydromevalonate 5-phosphate <=> Isopentenyl phosphate. trans-Anhydromevalonate 5-phosphate <=> Isopentenyl phosphate + CO2 (R12895, EC 4.1.1.126). Catalysed by flavin prenyltransferase: RSP_0468.
* 5-Oxopentanoate <=> Glutarate. 5-Oxopentanoate + NAD+ + H2O <=> Glutarate + NADH + H+ (R02401, EC 1.2.1.20). Catalysed by succinate-semialdehyde dehydrogenase / glutarate-semialdehyde dehydrogenase: gabD4, RSP_4032.
* (S)-2-Hydroxyglutarate <=> 2-Oxoglutarate. (S)-2-Hydroxyglutarate + Quinone <=> 2-Oxoglutarate + Hydroquinone (R12217, EC 1.1.5.13). Catalysed by (S)-2-hydroxyglutarate dehydrogenase: RSP_0469.
* Glutarate <=> Glutaryl-CoA. Glutarate + Succinyl-CoA <=> Glutaryl-CoA + Succinate (R13035, EC 2.8.3.-). Catalysed by glutaryl-CoA transferase: RSP_1463.
* Glutaryl-CoA <=> Crotonoyl-CoA. Glutaryl-CoA + Electron-transferring flavoprotein <=> Crotonoyl-CoA + Reduced electron-transferring flavoprotein + CO2 (R02488, EC 1.3.8.6). Catalysed by glutaryl-CoA dehydrogenase: RSP_1295.
* L-2-Aminoadipate 6-semialdehyde <=> L-2-Aminoadipate (R13037). Catalysed by L-aminoadipate-semialdehyde dehydrogenase: RSP_1292.
* D-Glycerate <=> 2-Phospho-D-glycerate. D-Glycerate + ATP <=> 2-Phospho-D-glycerate + ADP (R08572, EC 2.7.1.165). Catalysed by glycerate 2-kinase: RSP_3071.
* N6-(L-1,3-Dicarboxypropyl)-L-lysine <=> L-Lysine. N6-(L-1,3-Dicarboxypropyl)-L-lysine + NAD+ + H2O <=> L-Lysine + 2-Oxoglutarate + NADH + H+ (R00715, EC 1.5.1.7). Catalysed by saccharopine dehydrogenase (NAD+, L-lysine forming): sdh (RSP_1086).
* D-Ribulose 1-phosphate <=> Glycerone phosphate. D-Ribulose 1-phosphate <=> Glycerone phosphate + Glycolaldehyde (R12696, EC 4.1.2.17). Catalysed by L-fuculose-phosphate aldolase: RSP_0476, fucA (RSP_2364).
* 4-Amino-5-hydroxymethyl-2-methylpyrimidine diphosphate + 2-(2-Carboxy-4-methylthiazol-5-yl)ethyl phosphate <=> Thiamin monophosphate. 4-Amino-5-hydroxymethyl-2-methylpyrimidine diphosphate + 2-(2-Carboxy-4-methylthiazol-5-yl)ethyl phosphate <=> Thiamin monophosphate + Diphosphate + CO2 (R10712, EC 2.5.1.3). Catalysed by thiamine-phosphate pyrophosphorylase: thiE, RSP_3828.

This pathway is Metabolic pathways - Cereibacter sphaeroides 2.4.1.
KEGG pathway rsp01100
